Citric acid cycle in Bacillus cereus IS195
Subsystem of AGORA2 Bacillus cereus IS195, a genome-scale metabolic model of Bacillus cereus IS195, version 2.01. It holds 25 reactions and 31 genes.

reaction | equation | compartment | EC | gene rule | PMID
ACONTa: aconitase (half-reaction A, Citrate hydro-lyase) | Citrate <=> cis-Aconitate + H2O | cytosol | 4.2.1.3 | IGQ_RS13465 and (IGQ_RS13465 or WP_000238560.1) | -
ACONTb: aconitase (half-reaction B, Isocitrate hydro-lyase) | cis-Aconitate + H2O <=> Isocitrate | cytosol | 4.2.1.3 | IGQ_RS13465 and (IGQ_RS13465 or WP_000238560.1) | -
ICDHxi: isocitrate dehydrogenase NAD irreversible | Isocitrate + NAD+ => 2-Oxoglutarate + CO2 + NADH | cytosol | - | - | -
OOR2r: 2-oxoglutarate synthase (rev) | CO2 + Reduced ferredoxin + Succinyl-CoA <=> 2-Oxoglutarate + CoA + Oxidized ferredoxin + H+ | cytosol | 1.2.7.3 | 1053213.3.2430_14.peg | -
r0163c: 2-oxoglutarate dehydrogenase | 2-Oxoglutarate + H+ + Thiamine diphosphate => 3-Carboxy-1-hydroxypropyl-ThPP + CO2 | cytosol | 1.2.4.2 | 1053213.3.4881_11.peg or 1053213.3.4882_12.peg | -
3CARLPDH: 3-Carboxy-1-hydroxypropyl-ThPP:lipoamide | 3-Carboxy-1-hydroxypropyl-ThPP + lipoamide <=> S-Succinyldihydrolipoamide + Thiamine diphosphate | cytosol | 1.2.4.2 | 1053213.3.4881_11.peg or 1053213.3.4882_12.peg | -
ICDHy: Isocitrate Dehydrogenase (NADP) | Isocitrate + NADP+ => 2-Oxoglutarate + CO2 + NADPH | cytosol | 1.1.1.42 | 1053213.3.5864_7.peg or 1053213.3.650_7.peg | -
ICL: Isocitrate lyase | Isocitrate => glyoxylate + Succinate | cytosol | 4.1.3.1 | 1053213.3.5014_41.peg | -
SUCD1i: succinate dehydrogenase | FAD + Succinate => FADH2 + Fumarate | cytosol | - | IGQ_RS02900 and (IGQ_RS02905 or WP_000676735.1) and (IGQ_RS02910 or WP_001053553.1) | -
FRD7: fumarate reductase | Fumarate + Ubiquinol-8 => Ubiquinone-8 + Succinate | cytosol | 1.3.99.1 | - | -
SUCDi: succinate dehydrogenase (irreversible) | Ubiquinone-8 + Succinate => Fumarate + Ubiquinol-8 | cytosol | 1.3.5.2 | 1053213.3.576_28.peg or 1053213.3.577_27.peg or 1053213.3.578_32.peg | -
FUM: Fumarase | Fumarate + H2O <=> L-malate | cytosol | 4.2.1.2 | 1053213.3.1962_34.peg or 1053213.3.4422_36.peg | -
MALFADOi: (S)-Malate:FAD oxidoreductase, irreversible | FAD + L-malate => FADH2 + Oxaloacetate | cytosol | - | IGQ_RS16520 or WP_000069168.1 | -
MDH: Malate Dehydrogenase | L-malate + NAD+ <=> H+ + NADH + Oxaloacetate | cytosol | 1.1.1.299, 1.1.1.37 | 1053213.3.649_38.peg | -
OAACLi: ITP oxaloacetate carboxy lyase adding ITP phosphoenolpyruvate forming, irreversible | ITP(3-) + Oxaloacetate => CO2 + IDP(3-) + Phosphoenolpyruvate | cytosol | - | IGQ_RS12100 or WP_000911758.1 | -
OAASr: Oxaloacetate synthase, reversible | Citrate + CoA + H+ <=> Acetyl-CoA + H2O + Oxaloacetate | cytosol | 2.3.3.1, 2.3.3.3, 4.1.3.7 | 1053213.3.651.peg | -
PPCK: phosphoenolpyruvate carboxykinase | ATP + Oxaloacetate => ADP + CO2 + Phosphoenolpyruvate | cytosol | 4.1.1.49 | IGQ_RS04180 | -
MDH2: Malate dehydrogenase (ubiquinone 8 as acceptor) | L-malate + Ubiquinone-8 => Oxaloacetate + Ubiquinol-8 | cytosol | 1.1.5.4 | 1053213.3.3221_40.peg | -
MDH3: Malate dehydrogenase (menaquinone 8 as acceptor) | L-malate + Menaquinone 8 => Menaquinol 8 + Oxaloacetate | cytosol | 1.1.5.4 | 1053213.3.3221_40.peg | -
ME1: malic enzyme (NAD) | L-malate + NAD+ => CO2 + NADH + Pyruvate | cytosol | 1.1.1.38 | WP_002081413.1 or IGQ_RS22215 | -
SUCDimq: succinate dehydrogenase (irreversible) (menaquinone8) | Menaquinone 8 + Succinate => Fumarate + Menaquinol 8 | cytosol | - | 1053213.3.576_28.peg or 1053213.3.577_27.peg or 1053213.3.578_32.peg | -
SUCOAS: succinyl-CoA synthetase (ADP-forming) | ATP + CoA + Succinate <=> ADP + phosphate + Succinyl-CoA | cytosol | 6.2.1.5 | 1053213.3.2369_21.peg or 1053213.3.2370_20.peg or 1053213.3.800_20.peg | -
r0556ci: succinyl-CoA:enzyme N6-(dihydrolipoyl)lysine S-succinyltransferase, irreversible | dihydrolipoamide + Succinyl-CoA => S-Succinyldihydrolipoamide + CoA | cytosol | - | 1053213.3.4881_11.peg or 1053213.3.4882_12.peg | -
CITL: Citrate Lyase | Citrate => Acetate + Oxaloacetate | cytosol | 4.1.3.6 | - | -
SUCD4: succinate dehyrdogenase | FADH2 + Ubiquinone-8 <=> FAD + Ubiquinol-8 | cytosol | 1.3.99.1 | ((IGQ_RS02905 or WP_000676735.1) and IGQ_RS02900) or (IGQ_RS02910 or WP_001053553.1) | -